Path2Models BMID000000141218: Selenocompound metabolism
Organism: Burkholderia cenocepacia (strain AU 1054)
9 reactions and 17 genes.
The model assigns no subsystems; reactions are grouped by the KEGG pathway of their KEGG reaction, so a group may be only a fragment of its pathway. Arrows are two-way because the pipeline did not curate directions.

1. Hydrogen selenide:NADP+ oxidoreductase, EC 1.8.1.2, 1.8.1.9
   2 H(+) + 3 H2O + 3 NADP(+) + hydrogen selenide <-> 5 H(+) + selenous acid + 3 NADPH  (intracellular)
   Genes: Bcen_0495 or Bcen_1469 or Bcen_3172

2. R09367
   H(+) + selenous acid + 4 glutathione <-> glutathione disulfide(2-) + 3 H2O + selenodiglutathione(2-)  (intracellular)

3. ATP:selenide, water phosphotransferase, EC 2.7.9.3
   H2O + ATP + hydrogen selenide <-> H(+) + selenophosphate + AMP + phosphate  (intracellular)
   Genes: Bcen_3008 or MetaCyc_GHKX_3077_MONOMER

4. selenophosphate:L-seryl-tRNASec selenium transferase, EC 2.9.1.1
   H(+) + phosphate + L-selenocysteinyl-tRNA(Sec) <-> selenophosphate + L-seryl-tRNA(Sec)  (intracellular)

5. ATP:selenate adenylyltransferase, EC 2.7.7.4
   2 H(+) + selenic acid + ATP <-> 2 H(+) + diphosphate(3-) + adenosine 5'-phosphoselenate  (intracellular)
   Genes: Bcen_1860 or Bcen_1861 or MetaCyc_GHKX_1904_MONOMER or MetaCyc_GHKX_1905_MONOMER

6. Selenomethionine:tRNAMet ligase (AMP-forming), EC 6.1.1.10
   diphosphate(3-) + AMP + Sem-tRNA(Met) <-> L-selenomethionine + ATP + tRNA(Met)  (intracellular)
   Genes: Bcen_1826

7. 5-methyltetrahydropteroyltri-L-glutamate:L-selenohomocysteine Se-methyltransferase, EC 2.1.1.13, 2.1.1.14
   5 H(+) + L-selenomethionine + tetrahydropteroyltri-L-glutamate(4-) <-> 5 H(+) + selenohomocysteine + 5-methyltetrahydropteroyltri-L-glutamate(4-)  (intracellular)
   Genes: Bcen_2302 or Bcen_2303 or Bcen_3081 or MetaCyc_GHKX_3155_MONOMER

8. Selenocystathionine L-homocysteine-lyase (deaminating), EC 4.4.1.8
   2 H(+) + NH4(+) + pyruvate + selenohomocysteine <-> 2 H(+) + L-selenocystathionine + H2O  (intracellular)
   Genes: Bcen_4900 or Bcen_6300 or MetaCyc_GHKX_6398_MONOMER

9. methaneselenol:NADP+ oxidoreductase, EC 1.8.1.9
   2 H2O + 2 NADP(+) + methylselenol <-> 2 H(+) + Methylselenic acid + 2 NADPH  (intracellular)
   Genes: Bcen_0495 or Bcen_1469 or Bcen_3172

Genes: Bcen_0495, Bcen_1469, Bcen_3172, Bcen_3008, MetaCyc_GHKX_3077_MONOMER, Bcen_1826, Bcen_1860, Bcen_1861, MetaCyc_GHKX_1904_MONOMER, MetaCyc_GHKX_1905_MONOMER, Bcen_4900, Bcen_6300, MetaCyc_GHKX_6398_MONOMER, Bcen_2302, Bcen_2303, Bcen_3081, MetaCyc_GHKX_3155_MONOMER